A KEGG organism pathway
Organism: Marinobacter adhaerens (Prokaryotes > Bacteria > other Gammaproteobacteria > Marinobacter)
Derived from the reference map by orthology, which does not show that the pathway is active here.

Reaction sequence 1
(1) alpha-D-Glucose => alpha-D-Glucose 6-phosphate. ATP + alpha-D-Glucose <=> ADP + alpha-D-Glucose 6-phosphate (R01786, EC 2.7.1.2). Catalysed by glucokinase: glk (HP15_2173).
(2) alpha-D-Glucose 6-phosphate <=> D-Fructose 6-phosphate (R13199, EC 5.3.1.9). Catalysed by glucose-6-phosphate isomerase: pgi (HP15_322).
(3) D-Fructose 6-phosphate => D-Fructose 1,6-bisphosphate. ATP + D-Fructose 6-phosphate <=> ADP + D-Fructose 1,6-bisphosphate (R00756, EC 2.7.1.11). Catalysed by ATP-dependent phosphofructokinase / diphosphate-dependent phosphofructokinase: HP15_615.
(4) D-Fructose 1,6-bisphosphate <=> Glycerone phosphate + D-Glyceraldehyde 3-phosphate (R01068, EC 4.1.2.13). Catalysed by fructose-bisphosphate aldolase, class I: aldOB (HP15_1400); fructose-bisphosphate aldolase, class II: HP15_2910.
(5) Glycerone phosphate <=> D-Glyceraldehyde 3-phosphate. D-Glyceraldehyde 3-phosphate <=> Glycerone phosphate (R01015, EC 5.3.1.1). Catalysed by triosephosphate isomerase (TIM): tpiA (HP15_2155), tpiA (HP15_3071).
(6) D-Glyceraldehyde 3-phosphate <=> 3-Phospho-D-glyceroyl phosphate. D-Glyceraldehyde 3-phosphate + Orthophosphate + NAD+ <=> 3-Phospho-D-glyceroyl phosphate + NADH + H+ (R01061, EC 1.2.1.12). Catalysed by glyceraldehyde 3-phosphate dehydrogenase (phosphorylating): HP15_2175, HP15_2255.
(7) 3-Phospho-D-glyceroyl phosphate <=> 3-Phospho-D-glycerate. ATP + 3-Phospho-D-glycerate <=> ADP + 3-Phospho-D-glyceroyl phosphate (R01512, EC 2.7.2.3). Catalysed by phosphoglycerate kinase: pgk (HP15_2911).
(8) 3-Phospho-D-glycerate <=> 2-Phospho-D-glycerate. 2-Phospho-D-glycerate <=> 3-Phospho-D-glycerate (R01518, EC 5.4.2.12). Catalysed by 2,3-bisphosphoglycerate-independent phosphoglycerate mutase: HP15_3005.
(9) 2-Phospho-D-glycerate <=> Phosphoenolpyruvate. 2-Phospho-D-glycerate <=> Phosphoenolpyruvate + H2O (R00658, EC 4.2.1.11). Catalysed by enolase 1/2/3: HP15_1274, HP15_2156.
(10) Phosphoenolpyruvate => Pyruvate. ATP + Pyruvate <=> ADP + Phosphoenolpyruvate (R00200, EC 2.7.1.40). Catalysed by pyruvate kinase: pykA (HP15_2176).

Reaction sequence 2
(1) Acetyl-CoA + Oxaloacetate <=> Citrate. Citrate + CoA <=> Acetyl-CoA + H2O + Oxaloacetate (R00351, EC 2.3.3.1, 2.3.3.5). Catalysed by citrate synthase: HP15_1516; 2-methylcitrate synthase: HP15_1931.
(2) Citrate => Isocitrate. Citrate <=> cis-Aconitate + H2O (R01325, EC 4.2.1.3). Catalysed by aconitate hydratase: acnA (HP15_3433); aconitate hydratase 2 / 2-methylisocitrate dehydratase: HP15_2203. Then: Isocitrate <=> cis-Aconitate + H2O (R01900, EC 4.2.1.3). Catalysed by aconitate hydratase: acnA; aconitate hydratase 2 / 2-methylisocitrate dehydratase: HP15_2203. Alternatively: Citrate <=> Isocitrate (R01324, EC 4.2.1.3). Catalysed by aconitate hydratase: acnA; aconitate hydratase 2 / 2-methylisocitrate dehydratase: HP15_2203.
(3) Isocitrate => 2-Oxoglutarate. Isocitrate + NADP+ <=> Oxalosuccinate + NADPH + H+ (R01899, EC 1.1.1.42). Catalysed by isocitrate dehydrogenase: HP15_1636, HP15_3800. Then: Oxalosuccinate <=> 2-Oxoglutarate + CO2 (R00268, EC 1.1.1.42). Catalysed by isocitrate dehydrogenase: HP15_1636, HP15_3800. Alternatively: Isocitrate + NADP+ <=> 2-Oxoglutarate + CO2 + NADPH + H+ (R00267, EC 1.1.1.42). Catalysed by isocitrate dehydrogenase: HP15_1636, HP15_3800.
(4) 2-Oxoglutarate + Enzyme N6-(lipoyl)lysine => [Dihydrolipoyllysine-residue succinyltransferase] S-succinyldihydrolipoyllysine. 2-Oxoglutarate + Thiamin diphosphate <=> 3-Carboxy-1-hydroxypropyl-ThPP + CO2 (R00621, EC 1.2.4.2). Catalysed by 2-oxoglutarate dehydrogenase E1 component: HP15_1521. Then: 3-Carboxy-1-hydroxypropyl-ThPP + Enzyme N6-(lipoyl)lysine <=> [Dihydrolipoyllysine-residue succinyltransferase] S-succinyldihydrolipoyllysine + Thiamin diphosphate (R03316, EC 1.2.4.2). Catalysed by 2-oxoglutarate dehydrogenase E1 component: HP15_1521. Alternatively: 2-Oxoglutarate + Enzyme N6-(lipoyl)lysine <=> [Dihydrolipoyllysine-residue succinyltransferase] S-succinyldihydrolipoyllysine + CO2 (R01700, EC 1.2.4.2). Catalysed by 2-oxoglutarate dehydrogenase E1 component: HP15_1521.
(5) [Dihydrolipoyllysine-residue succinyltransferase] S-succinyldihydrolipoyllysine => Succinyl-CoA + Enzyme N6-(dihydrolipoyl)lysine. Succinyl-CoA + Enzyme N6-(dihydrolipoyl)lysine <=> CoA + [Dihydrolipoyllysine-residue succinyltransferase] S-succinyldihydrolipoyllysine (R02570, EC 2.3.1.61). Catalysed by 2-oxoglutarate dehydrogenase E2 component (dihydrolipoamide succinyltransferase): HP15_1522.
(6) Enzyme N6-(dihydrolipoyl)lysine => Enzyme N6-(lipoyl)lysine. Enzyme N6-(dihydrolipoyl)lysine + NAD+ <=> Enzyme N6-(lipoyl)lysine + NADH + H+ (R07618, EC 1.8.1.4). Catalysed by dihydrolipoyl dehydrogenase: lpdG (HP15_1523), HP15_1657, HP15_3255, lpdG (HP15_65).
(7) Succinyl-CoA <=> Succinate. ATP + Succinate + CoA <=> ADP + Orthophosphate + Succinyl-CoA (R00405, EC 6.2.1.5). Catalysed by succinyl-CoA synthetase alpha subunit: HP15_1525; succinyl-CoA synthetase beta subunit: HP15_1524.
(8) Succinate <=> Fumarate. Quinone + Succinate <=> Hydroquinone + Fumarate (R02164, EC 1.3.5.1). Catalysed by succinate dehydrogenase flavoprotein subunit: sdhA (HP15_1519); succinate dehydrogenase iron-sulfur subunit: HP15_1520; succinate dehydrogenase cytochrome b subunit: HP15_1517; succinate dehydrogenase membrane anchor subunit: HP15_1518.
(9) Fumarate <=> (S)-Malate. (S)-Malate <=> Fumarate + H2O (R01082, EC 4.2.1.2). Catalysed by fumarate hydratase, class I: HP15_1143; fumarate hydratase, class II: fumC1 (HP15_3132).
(10) (S)-Malate => Oxaloacetate. (S)-Malate + Quinone <=> Oxaloacetate + Hydroquinone (R00361, EC 1.1.5.4). Catalysed by malate dehydrogenase (quinone): mqo (HP15_1635), mqo (HP15_3121).

Reaction sequence 3
(1) Oxaloacetate + Propanoyl-CoA <=> 2-Methylcitrate. 2-Methylcitrate + CoA <=> Propanoyl-CoA + Oxaloacetate + H2O (R00931, EC 2.3.3.5). Catalysed by 2-methylcitrate synthase: HP15_1931.
(2) 2-Methylcitrate => 2-Methyl-trans-aconitate. 2-Methylcitrate <=> 2-Methyl-trans-aconitate + H2O (R11263, EC 4.2.1.117). Catalysed by 2-methylcitrate dehydratase (2-methyl-trans-aconitate forming): acnA (HP15_1930).
(3) 2-Methyl-trans-aconitate <=> (Z)-But-2-ene-1,2,3-tricarboxylate (R11264, EC 5.3.3.-). Catalysed by 2-methylaconitate isomerase: HP15_1929.
  Alternative to steps 2-3: 2-Methylcitrate => (Z)-But-2-ene-1,2,3-tricarboxylate. 2-Methylcitrate <=> (Z)-But-2-ene-1,2,3-tricarboxylate + H2O (R04424, EC 4.2.1.79). Catalysed by 2-methylcitrate dehydratase: prpD (HP15_1928).
(4) (Z)-But-2-ene-1,2,3-tricarboxylate <=> (2S,3R)-3-Hydroxybutane-1,2,3-tricarboxylate. (2S,3R)-3-Hydroxybutane-1,2,3-tricarboxylate <=> (Z)-But-2-ene-1,2,3-tricarboxylate + H2O (R04425, EC 4.2.1.99). Catalysed by aconitate hydratase 2 / 2-methylisocitrate dehydratase: HP15_2203; aconitate hydratase A / 2-methylisocitrate dehydratase: acnA.
(5) (2S,3R)-3-Hydroxybutane-1,2,3-tricarboxylate <=> Succinate. (2S,3R)-3-Hydroxybutane-1,2,3-tricarboxylate <=> Pyruvate + Succinate (R00409, EC 4.1.3.30). Catalysed by isocitrate/methylisocitrate lyase: HP15_3234; methylisocitrate lyase: prpB2 (HP15_1932).
(6) Succinate <=> Fumarate. Reaction R02164 (sdhA, HP15_1520, HP15_1517, HP15_1518), as in step 8 of reaction sequence 2.
(7) Fumarate <=> (S)-Malate. Reaction R01082 (HP15_1143, fumC1), as in step 9 of reaction sequence 2.
(8) (S)-Malate => Oxaloacetate. Reaction R00361 (mqo), as in step 10 of reaction sequence 2.

Reaction sequence 4
(1) D-Fructose 6-phosphate + D-Glyceraldehyde 3-phosphate <=> D-Erythrose 4-phosphate + D-Xylulose 5-phosphate (R01067, EC 2.2.1.1). Catalysed by transketolase: tkt1 (HP15_2913).
(2) D-Erythrose 4-phosphate + D-Fructose 6-phosphate <=> Sedoheptulose 7-phosphate + D-Glyceraldehyde 3-phosphate. Sedoheptulose 7-phosphate + D-Glyceraldehyde 3-phosphate <=> D-Erythrose 4-phosphate + D-Fructose 6-phosphate (R08575, EC 2.2.1.2). Catalysed by transaldolase: tal (HP15_2241).
(3) Sedoheptulose 7-phosphate + D-Glyceraldehyde 3-phosphate <=> D-Ribose 5-phosphate + D-Xylulose 5-phosphate (R01641, EC 2.2.1.1). Catalysed by transketolase: tkt1.
(4) D-Xylulose 5-phosphate <=> D-Ribulose 5-phosphate. D-Ribulose 5-phosphate <=> D-Xylulose 5-phosphate (R01529, EC 5.1.3.1). Catalysed by ribulose-phosphate 3-epimerase: rpe (HP15_3286).
(5) D-Ribulose 5-phosphate <=> D-Ribose 5-phosphate. D-Ribose 5-phosphate <=> D-Ribulose 5-phosphate (R01056, EC 5.3.1.6). Catalysed by ribose 5-phosphate isomerase A: rpiA (HP15_3214).

Reaction sequence 5
(1) beta-D-Glucose 6-phosphate => D-Glucono-1,5-lactone 6-phosphate. beta-D-Glucose 6-phosphate + NADP+ <=> D-Glucono-1,5-lactone 6-phosphate + NADPH + H+ (R02736, EC 1.1.1.363, 1.1.1.49). Catalysed by glucose-6-phosphate 1-dehydrogenase: zwf (HP15_2179).
(2) D-Glucono-1,5-lactone 6-phosphate => 6-Phospho-D-gluconate. D-Glucono-1,5-lactone 6-phosphate + H2O <=> 6-Phospho-D-gluconate (R02035, EC 3.1.1.31). Catalysed by 6-phosphogluconolactonase: pgl (HP15_2178).
(3) 6-Phospho-D-gluconate => 2-Dehydro-3-deoxy-6-phospho-D-gluconate. 6-Phospho-D-gluconate <=> 2-Dehydro-3-deoxy-6-phospho-D-gluconate + H2O (R02036, EC 4.2.1.12). Catalysed by phosphogluconate dehydratase: HP15_2174.
(4) 2-Dehydro-3-deoxy-6-phospho-D-gluconate <=> D-Glyceraldehyde 3-phosphate + Pyruvate (R05605, EC 4.1.2.14). Catalysed by 2-dehydro-3-deoxyphosphogluconate aldolase / (4S)-4-hydroxy-2-oxoglutarate aldolase: HP15_2177.

Reaction sequence 6
(1) 3-Phospho-D-glycerate => 3-Phosphonooxypyruvate. 3-Phospho-D-glycerate + NAD+ <=> 3-Phosphonooxypyruvate + NADH + H+ (R01513, EC 1.1.1.95). Catalysed by D-3-phosphoglycerate dehydrogenase / 2-oxoglutarate reductase: serA (HP15_2554).
(2) 3-Phosphonooxypyruvate => O-Phospho-L-serine. O-Phospho-L-serine + 2-Oxoglutarate <=> 3-Phosphonooxypyruvate + L-Glutamate (R04173, EC 2.6.1.52). Catalysed by phosphoserine aminotransferase: HP15_1361.
(3) O-Phospho-L-serine => L-Serine. O-Phospho-L-serine + H2O <=> L-Serine + Orthophosphate (R00582, EC 3.1.3.3). Catalysed by phosphoserine phosphatase: HP15_2518; phosphoserine / homoserine phosphotransferase: HP15_1852.

Reaction sequence 7
(1) Pyruvate + Thiamin diphosphate => 2-(alpha-Hydroxyethyl)thiamine diphosphate. Pyruvate + Thiamin diphosphate <=> 2-(alpha-Hydroxyethyl)thiamine diphosphate + CO2 (R00014, EC 1.2.4.1). Catalysed by pyruvate dehydrogenase E1 component: HP15_3046.
(2) 2-(alpha-Hydroxyethyl)thiamine diphosphate + Enzyme N6-(lipoyl)lysine <=> [Dihydrolipoyllysine-residue acetyltransferase] S-acetyldihydrolipoyllysine + Thiamin diphosphate (R03270, EC 1.2.4.1). Catalysed by pyruvate dehydrogenase E1 component: HP15_3046.
(3) [Dihydrolipoyllysine-residue acetyltransferase] S-acetyldihydrolipoyllysine => Acetyl-CoA + Enzyme N6-(dihydrolipoyl)lysine. Acetyl-CoA + Enzyme N6-(dihydrolipoyl)lysine <=> CoA + [Dihydrolipoyllysine-residue acetyltransferase] S-acetyldihydrolipoyllysine (R02569, EC 2.3.1.12). Catalysed by pyruvate dehydrogenase E2 component (dihydrolipoyllysine-residue acetyltransferase): HP15_3045.
  Alternative to steps 1-3: Pyruvate => Acetyl-CoA. Pyruvate + CoA + NAD+ <=> Acetyl-CoA + CO2 + NADH + H+ (R00209, EC 1.2.1.104). Catalysed by pyruvate dehydrogenase E1 component: HP15_3046; dihydrolipoyl dehydrogenase: lpdG, HP15_1657, HP15_3255; pyruvate dehydrogenase E2 component (dihydrolipoyllysine-residue acetyltransferase): HP15_3045. Alternatively: 2 Reduced ferredoxin + Acetyl-CoA + CO2 + 2 H+ <=> 2 Oxidized ferredoxin + Pyruvate + CoA (R01196, EC 1.2.7.1). Catalysed by pyruvate-ferredoxin/flavodoxin oxidoreductase: HP15_3392. Alternatively: Pyruvate + CoA + Oxidized flavodoxin <=> Acetyl-CoA + CO2 + Reduced flavodoxin (R10866, EC 1.2.8.1). Catalysed by pyruvate-ferredoxin/flavodoxin oxidoreductase: HP15_3392.
(4) Enzyme N6-(dihydrolipoyl)lysine => Enzyme N6-(lipoyl)lysine. Reaction R07618 (lpdG, HP15_1657, HP15_3255), as in step 6 of reaction sequence 2.

Reaction sequence 8
(1) L-Serine => O-Acetyl-L-serine. L-Serine + Acetyl-CoA <=> O-Acetyl-L-serine + CoA (R00586, EC 2.3.1.30). Catalysed by serine O-acetyltransferase: HP15_1485.
(2) O-Acetyl-L-serine + Hydrogen sulfide => L-Cysteine. O-Acetyl-L-serine + Hydrogen sulfide <=> L-Cysteine + Acetate (R00897, EC 2.5.1.47). Catalysed by cysteine synthase: cysK (HP15_3453).

Reaction sequence 9
(1) Acetyl-CoA <=> Acetyl phosphate. Acetyl-CoA + Orthophosphate <=> CoA + Acetyl phosphate (R00230, EC 2.3.1.8). Catalysed by phosphate acetyltransferase: pta (HP15_1498).
(2) Acetyl phosphate <=> Acetate. ATP + Acetate <=> ADP + Acetyl phosphate (R00315, EC 2.7.2.1). Catalysed by acetate kinase: HP15_1499.

Reaction sequence 10 (genes listed for only part of it)
(1) CO2 + D-Ribulose 1,5-bisphosphate => 3-Phospho-D-glycerate. Reaction R00024. No gene is listed for this step.
(2) 3-Phospho-D-glycerate <=> 3-Phospho-D-glyceroyl phosphate. Reaction R01512 (pgk), as in step 7 of reaction sequence 1.
(3) 3-Phospho-D-glyceroyl phosphate <=> D-Glyceraldehyde 3-phosphate. Reaction R01061 (HP15_2175, HP15_2255), as in step 6 of reaction sequence 1.
(4) D-Glyceraldehyde 3-phosphate <=> Glycerone phosphate. Reaction R01015 (tpiA), as in step 5 of reaction sequence 1.
(5) D-Glyceraldehyde 3-phosphate + Glycerone phosphate <=> D-Fructose 1,6-bisphosphate. Reaction R01068 (aldOB, HP15_2910), as in step 4 of reaction sequence 1.
(6) D-Fructose 1,6-bisphosphate => D-Fructose 6-phosphate. Reaction R00762. No gene is listed for this step.
(7) D-Fructose 6-phosphate + D-Glyceraldehyde 3-phosphate <=> D-Erythrose 4-phosphate + D-Xylulose 5-phosphate. Reaction R01067 (tkt1), as in step 1 of reaction sequence 4.
(8) D-Erythrose 4-phosphate + Glycerone phosphate => Sedoheptulose 1,7-bisphosphate. Sedoheptulose 1,7-bisphosphate <=> Glycerone phosphate + D-Erythrose 4-phosphate (R01829, EC 4.1.2.13). Catalysed by fructose-bisphosphate aldolase, class I: aldOB; fructose-bisphosphate aldolase, class II: HP15_2910.
(9) From the product of step 7: D-Erythrose 4-phosphate + D-Fructose 6-phosphate <=> Sedoheptulose 7-phosphate + D-Glyceraldehyde 3-phosphate. Reaction R08575 (tal), as in step 2 of reaction sequence 4.
(10) From the product of step 8: Sedoheptulose 1,7-bisphosphate => Sedoheptulose 7-phosphate. Reaction R01845. No gene is listed for this step.
(11) Sedoheptulose 7-phosphate + D-Glyceraldehyde 3-phosphate <=> D-Ribose 5-phosphate + D-Xylulose 5-phosphate. Reaction R01641 (tkt1), as in step 3 of reaction sequence 4.
(12) D-Ribose 5-phosphate <=> D-Ribulose 5-phosphate. Reaction R01056 (rpiA), as in step 5 of reaction sequence 4.
(13) From the product of step 11: D-Xylulose 5-phosphate <=> D-Ribulose 5-phosphate. Reaction R01529 (rpe), as in step 4 of reaction sequence 4.
(14) D-Ribulose 5-phosphate => D-Ribulose 1,5-bisphosphate. ATP + D-Ribulose 5-phosphate <=> ADP + D-Ribulose 1,5-bisphosphate (R01523, EC 2.7.1.19). Catalysed by phosphoribulokinase: cfxP (HP15_3311).

Reaction sequence 11 (genes listed for only part of it)
(1) Acetyl-CoA <=> Pyruvate. Reaction R01196 (HP15_3392), as in the alternative to steps 1-3 of reaction sequence 7. Alternatively: Reaction R10866 (HP15_3392), as in the alternative to steps 1-3 of reaction sequence 7.
(2) Pyruvate => Phosphoenolpyruvate. ATP + Pyruvate + H2O <=> AMP + Phosphoenolpyruvate + Orthophosphate (R00199, EC 2.7.9.2). Catalysed by pyruvate, water dikinase: ppsA (HP15_2229).
(3) Phosphoenolpyruvate => Oxaloacetate. Orthophosphate + Oxaloacetate <=> H2O + Phosphoenolpyruvate + CO2 (R00345, EC 4.1.1.31). Catalysed by phosphoenolpyruvate carboxylase: ppc (HP15_795).
  Alternative to steps 2-3: Pyruvate => Oxaloacetate. ATP + Pyruvate + HCO3- <=> ADP + Orthophosphate + Oxaloacetate (R00344, EC 6.4.1.1). Catalysed by pyruvate carboxylase subunit A: HP15_3934; pyruvate carboxylase subunit B: pycB (HP15_3935).
(4) Oxaloacetate <=> (S)-Malate. Reaction R00342. No gene is listed for this step.
(5) (S)-Malate <=> Fumarate. Reaction R01082 (HP15_1143, fumC1), as in step 9 of reaction sequence 2.
(6) Fumarate <=> Succinate. Reaction R02164 (sdhA, HP15_1520, HP15_1517, HP15_1518), as in step 8 of reaction sequence 2.
(7) Succinate <=> Succinyl-CoA. Reaction R00405 (HP15_1525, HP15_1524), as in step 7 of reaction sequence 2.
(8) Succinyl-CoA <=> 2-Oxoglutarate. Reaction R01197. No gene is listed for this step.
(9) 2-Oxoglutarate <=> Isocitrate. Reaction R00267 (HP15_1636, HP15_3800), as in step 3 of reaction sequence 2.
(10) Isocitrate => cis-Aconitate. Reaction R01900 (acnA, HP15_2203), as in step 2 of reaction sequence 2.
(11) cis-Aconitate => Citrate. Reaction R01325 (acnA, HP15_2203), as in step 2 of reaction sequence 2.
(12) Citrate => (3S)-Citryl-CoA. Reaction R01322. No gene is listed for this step.
(13) (3S)-Citryl-CoA => Oxaloacetate + Acetyl-CoA. Reaction R00354. No gene is listed for this step.

Reaction sequence 12 (genes listed for only part of it)
(1) Acetyl-CoA + Oxaloacetate <=> Citrate. Reaction R00351 (HP15_1516, HP15_1931), as in step 1 of reaction sequence 2.
(2) Citrate => cis-Aconitate. Reaction R01325 (acnA, HP15_2203), as in step 2 of reaction sequence 2.
(3) cis-Aconitate => Isocitrate. Reaction R01900 (acnA, HP15_2203), as in step 2 of reaction sequence 2.
(4) Isocitrate => Glyoxylate. Isocitrate <=> Succinate + Glyoxylate (R00479, EC 4.1.3.1). Catalysed by isocitrate/methylisocitrate lyase: HP15_3234.
(5) Acetyl-CoA + Glyoxylate <=> (S)-Malate. (S)-Malate + CoA <=> Acetyl-CoA + H2O + Glyoxylate (R00472, EC 2.3.3.9). Catalysed by malate synthase: glcB2 (HP15_2188).
(6) (S)-Malate <=> Oxaloacetate. Reaction R00342. No gene is listed for this step.

Further reactions
  Acetyl-CoA => Malonyl-CoA. ATP + Acetyl-CoA + HCO3- <=> ADP + Orthophosphate + Malonyl-CoA (R00742, EC 6.4.1.2). Catalysed by acetyl-CoA carboxylase, biotin carboxylase subunit: HP15_3222; acetyl-CoA carboxylase carboxyl transferase subunit alpha: accA (HP15_1270); acetyl-CoA carboxylase carboxyl transferase subunit beta: HP15_1825; acetyl-CoA carboxylase biotin carboxyl carrier protein: HP15_3221.
  3-Hydroxypropionyl-CoA => Propenoyl-CoA. 3-Hydroxypropionyl-CoA <=> Propenoyl-CoA + H2O (R03045, EC 4.2.1.17). Catalysed by 3-hydroxyacyl-CoA dehydrogenase / enoyl-CoA hydratase / 3-hydroxybutyryl-CoA epimerase: fadJ (HP15_1232); 3-hydroxyacyl-CoA dehydrogenase / enoyl-CoA hydratase / 3-hydroxybutyryl-CoA epimerase / enoyl-CoA isomerase: HP15_1512.
  Crotonoyl-CoA <=> (S)-3-Hydroxybutanoyl-CoA. (S)-3-Hydroxybutanoyl-CoA <=> Crotonoyl-CoA + H2O (R03026, EC 4.2.1.150, 4.2.1.17). Catalysed by short-chain-enoyl-CoA hydratase: HP15_12; 3-hydroxyacyl-CoA dehydrogenase / enoyl-CoA hydratase / 3-hydroxybutyryl-CoA epimerase: fadJ; 3-hydroxyacyl-CoA dehydrogenase / enoyl-CoA hydratase / 3-hydroxybutyryl-CoA epimerase / enoyl-CoA isomerase: HP15_1512.
  (S)-3-Hydroxybutanoyl-CoA <=> Acetoacetyl-CoA. (S)-3-Hydroxybutanoyl-CoA + NAD+ <=> Acetoacetyl-CoA + NADH + H+ (R01975, EC 1.1.1.35). Catalysed by 3-hydroxyacyl-CoA dehydrogenase / enoyl-CoA hydratase / 3-hydroxybutyryl-CoA epimerase: fadJ; 3-hydroxyacyl-CoA dehydrogenase / enoyl-CoA hydratase / 3-hydroxybutyryl-CoA epimerase / enoyl-CoA isomerase: HP15_1512; 3-hydroxyacyl-CoA dehydrogenase: HP15_3941.
  Acetoacetyl-CoA <=> Acetyl-CoA. 2 Acetyl-CoA <=> CoA + Acetoacetyl-CoA (R00238, EC 2.3.1.9). Catalysed by acetyl-CoA C-acetyltransferase: HP15_1009, HP15_1233, HP15_2344, HP15_2423, phbA (HP15_2996), HP15_3943, atoB (HP15_5).
  Acetoacetyl-CoA <=> (R)-3-Hydroxybutanoyl-CoA. (R)-3-Hydroxybutanoyl-CoA + NADP+ <=> Acetoacetyl-CoA + NADPH + H+ (R01977, EC 1.1.1.36). Catalysed by acetoacetyl-CoA reductase: HP15_2784.
  (R)-3-Hydroxybutanoyl-CoA <=> Crotonoyl-CoA. (R)-3-Hydroxybutanoyl-CoA <=> Crotonoyl-CoA + H2O (R03027, EC 4.2.1.55). Catalysed by 3-hydroxybutyryl-CoA dehydratase: HP15_852.
  Glycine => L-Serine. 5,10-Methylenetetrahydrofolate + Glycine + H2O <=> Tetrahydrofolate + L-Serine (R00945, EC 2.1.2.1). Catalysed by glycine hydroxymethyltransferase: HP15_489.
  Hydroxypyruvate => D-Glycerate. D-Glycerate + NAD+ <=> Hydroxypyruvate + NADH + H+ (R01388, EC 1.1.1.29). Catalysed by glycerate dehydrogenase: hprA (HP15_2931).
  D-Glycerate => 3-Phospho-D-glycerate. ATP + D-Glycerate <=> ADP + 3-Phospho-D-glycerate (R01514, EC 2.7.1.31). Catalysed by D-glycerate 3-kinase: HP15_1145.
  Glycine => Ammonia. Glycine + Tetrahydrofolate + NAD+ <=> 5,10-Methylenetetrahydrofolate + Ammonia + CO2 + NADH + H+ (R01221, EC 1.4.1.27). Catalysed by dihydrolipoyl dehydrogenase: lpdG, HP15_1657, HP15_3255; glycine cleavage system H protein: HP15_459.
  beta-D-Glucose 6-phosphate => D-Glucono-1,5-lactone 6-phosphate. beta-D-Glucose 6-phosphate + NAD+ <=> D-Glucono-1,5-lactone 6-phosphate + NADH + H+ (R10907, EC 1.1.1.363). Catalysed by glucose-6-phosphate 1-dehydrogenase: zwf.
  Acetate => Acetyl-CoA. ATP + Acetate + CoA <=> AMP + Diphosphate + Acetyl-CoA (R00235, EC 6.2.1.1). Catalysed by acetyl-CoA synthetase: HP15_811, HP15_923.
  10-Formyltetrahydrofolate => 5,10-Methenyltetrahydrofolate. 5,10-Methenyltetrahydrofolate + H2O <=> 10-Formyltetrahydrofolate + H+ (R01655, EC 3.5.4.9). Catalysed by methylenetetrahydrofolate dehydrogenase (NADP+) / methenyltetrahydrofolate cyclohydrolase: HP15_2187.
  5,10-Methenyltetrahydrofolate => 5,10-Methylenetetrahydrofolate. 5,10-Methylenetetrahydrofolate + NADP+ <=> 5,10-Methenyltetrahydrofolate + NADPH (R01220, EC 1.5.1.5). Catalysed by methylenetetrahydrofolate dehydrogenase (NADP+) / methenyltetrahydrofolate cyclohydrolase: HP15_2187.
  5,10-Methylenetetrahydrofolate => 5-Methyltetrahydrofolate. 5-Methyltetrahydrofolate + NAD+ <=> 5,10-Methylenetetrahydrofolate + NADH + H+ (R07168, EC 1.5.1.54). Catalysed by methylenetetrahydrofolate reductase (NADH): metF (HP15_2917).
  3-Oxopropanoate => Acetyl-CoA. 3-Oxopropanoate + CoA + NAD+ <=> Acetyl-CoA + CO2 + NADH + H+ (R00705, EC 1.2.1.18, 1.2.1.27). Catalysed by malonate-semialdehyde dehydrogenase (acetylating) / methylmalonate-semialdehyde dehydrogenase: HP15_2655, aldH6A1 (HP15_906).
  3-Oxopropanoate => Acetyl-CoA. 3-Oxopropanoate + CoA + NADP+ <=> Acetyl-CoA + CO2 + NADPH + H+ (R00706, EC 1.2.1.18). Catalysed by malonate-semialdehyde dehydrogenase (acetylating) / methylmalonate-semialdehyde dehydrogenase: HP15_2655, aldH6A1.
  Oxaloacetate => Phosphoenolpyruvate. ATP + Oxaloacetate <=> ADP + Phosphoenolpyruvate + CO2 (R00341, EC 4.1.1.49). Catalysed by phosphoenolpyruvate carboxykinase (ATP): HP15_3498.
  (S)-Malate <=> Pyruvate + CO2. (S)-Malate + NADP+ <=> Pyruvate + CO2 + NADPH + H+ (R00216, EC 1.1.1.40). Catalysed by malate dehydrogenase (oxaloacetate-decarboxylating)(NADP+): HP15_472.
  Dihydrolipoylprotein => Lipoylprotein. Dihydrolipoylprotein + NAD+ <=> Lipoylprotein + NADH + H+ (R03815, EC 1.8.1.4). Catalysed by dihydrolipoyl dehydrogenase: lpdG, HP15_1657, HP15_3255.
  D-Ribose 5-phosphate <=> 5-Phospho-alpha-D-ribose 1-diphosphate. ATP + D-Ribose 5-phosphate <=> AMP + 5-Phospho-alpha-D-ribose 1-diphosphate (R01049, EC 2.7.6.1). Catalysed by ribose-phosphate pyrophosphokinase: prs (HP15_707).
  (S)-3-Hydroxybutanoyl-CoA <=> Acetoacetyl-CoA. (S)-3-Hydroxybutanoyl-CoA + NADP+ <=> Acetoacetyl-CoA + NADPH + H+ (R01976, EC 1.1.1.157). Catalysed by 3-hydroxybutyryl-CoA dehydrogenase: paaH (HP15_2693), mmgB (HP15_48).
  D-Glyceraldehyde 3-phosphate => 3-Phospho-D-glycerate. D-Glyceraldehyde 3-phosphate + NADP+ + H2O <=> 3-Phospho-D-glycerate + NADPH + H+ (R01058, EC 1.2.1.9). Catalysed by glyceraldehyde-3-phosphate dehydrogenase (NADP+): HP15_2154.
  2-Oxoglutarate => Succinyl-CoA. 2-Oxoglutarate + CoA + NAD+ <=> Succinyl-CoA + CO2 + NADH + H+ (R08549, EC 1.2.1.105). Catalysed by 2-oxoglutarate dehydrogenase E1 component: HP15_1521; dihydrolipoyl dehydrogenase: lpdG, HP15_1657, HP15_3255; 2-oxoglutarate dehydrogenase E2 component (dihydrolipoamide succinyltransferase): HP15_1522.
  alpha-D-Glucose 6-phosphate <=> beta-D-Fructose 6-phosphate (R02740, EC 5.3.1.9). Catalysed by glucose-6-phosphate isomerase: pgi.
  L-Serine => Ammonia + Pyruvate. L-Serine <=> Pyruvate + Ammonia (R00220, EC 4.3.1.19). Catalysed by threonine dehydratase: ilvA (HP15_3213).
  Ammonia => Carbamoyl phosphate. ATP + Ammonia + HCO3- <=> ADP + Carbamoyl phosphate + H2O (R00150, EC 2.7.2.2). Catalysed by carbamate kinase: arcC (HP15_3988).
  Formate => CO2. Formate + NAD+ <=> H+ + CO2 + NADH (R00519, EC 1.17.1.9). Catalysed by formate dehydrogenase major subunit: HP15_1574, HP15_4120, HP15_4174; formate dehydrogenase iron-sulfur subunit: HP15_4119, HP15_4173; formate dehydrogenase subunit gamma: HP15_4118, HP15_4172; formate dehydrogenase beta subunit: HP15_1573.
  Formaldehyde => Formate. S-Formylglutathione + H2O <=> Formate + Glutathione (R00527, EC 3.1.2.12). Catalysed by S-formylglutathione hydrolase: HP15_3909.
  Formaldehyde => Formate. S-(Hydroxymethyl)glutathione + NAD+ <=> S-Formylglutathione + NADH + H+ (R06983, EC 1.1.1.284). Catalysed by S-(hydroxymethyl)glutathione dehydrogenase / alcohol dehydrogenase: HP15_4017.
  Formamide => Formate + Ammonia. Formamide + H2O <=> Formate + Ammonia (R00524, EC 3.5.1.49). Catalysed by formamidase: HP15_3651.

The pathway described above: Carbon metabolism - Marinobacter adhaerens
KEGG pathway mad01200
Class: Pathway map

Modules complete in this genome
  Serine biosynthesis, glycerate-3P => serine (M00020)
  Cysteine biosynthesis, serine => cysteine (M00021)
  Citrate cycle, first carbon oxidation, oxaloacetate => 2-oxoglutarate (M00010)
  Citrate cycle, second carbon oxidation, 2-oxoglutarate => oxaloacetate (M00011)
  Glycolysis, core module involving three-carbon compounds (M00002)
  PRPP biosynthesis, ribose-5P => PRPP (M00005)
  Glycolysis (Embden-Meyerhof pathway), glucose => pyruvate (M00001)
  Pentose phosphate pathway, non-oxidative phase, fructose-6P => ribose-5P (M00007)
  Entner-Doudoroff pathway, glucose-6P => glyceraldehyde-3P + pyruvate (M00008)
  Citrate cycle (TCA cycle, Krebs cycle) (M00009)
  Phosphate acetyltransferase-acetate kinase pathway, acetyl-CoA => acetate (M00579)
  Pyruvate oxidation, pyruvate => acetyl-CoA (M00307)
  Methylcitrate cycle (M00982)
